Tryptophan metabolism in Legionella wadsworthii
Subsystem of 28088.5 (emmamglass/ProbioticsAndWomensHealth), a genome-scale metabolic model of Legionella wadsworthii. It holds 9 reactions and 14 genes.
The model file names no subsystems; reactions are grouped by the subsystem or pathway that their identifiers have in BiGG, VMH, KEGG or MetaCyc, so a group may be only a fragment of its pathway.
The model names genes by KEGG entries, such as lcj:NCTC11976_02304. These are probably homologs, not this organism's own genes.

1. Indole Acetamide Hydrolase (rxn38702_c), EC 3.5.1.4
   Indole-3-acetamide + H2O → Indoleacetate + NH3  (cytosol)
   Genes: lcj:NCTC11976_02304 or lpo:LPO_1531 or lagg:B0E33_10030 or vei:Veis_0353

2. 3-Indoleacetonitrile aminohydrolase (rxn38356_c), EC 3.5.5.1
   3-Indoleacetonitrile + 2 H2O ⇌ NH3 + Indoleacetate  (cytosol)
   Genes: dar:Daro_3329

3. Indole-3-acetaldehyde:NAD+ oxidoreductase (rxn31901_c), EC 1.2.1.3
   Indoleacetaldehyde + H2O + NAD ⇌ NADH + 2 H+ + Indoleacetate  (cytosol)
   Genes: sld:T261_0279 or lcj:NCTC11976_03022 or lcj:NCTC11976_02015

4. L-Kynurenine,NADPH:oxygen oxidoreductase (3-hydroxylating) (rxn01438_c), EC 1.14.13.9
   L-Kynurenine + NADPH + O2 + H+ → 3-Hydroxy-L-kynurenine + H2O + NADP  (cytosol)
   Genes: lcj:NCTC11976_00128

5. Hydorogen-peroxide:hydrogen-peroxide oxidoreductase (rxn11962_c), EC 1.11.1.21, 1.11.1.6
   2 3-Hydroxyanthranilate + 4 O2 → 2 O2- + Cinnavalininate + 2 H2O2 + 2 H+  (cytosol)
   Genes: mbak:MSBR3_1725 or mmaz:MmTuc01_2030

6. 5-Hydroxyindoleacetaldehyde:NAD+ oxidoreductase (rxn33432_c), EC 1.2.1.3
   5-Hydroxyindoleacetaldehyde + H2O + NAD ⇌ 5-Hydroxyindoleacetate + NADH + 2 H+  (cytosol)
   Genes: sld:T261_0279 or lcj:NCTC11976_03022 or lcj:NCTC11976_02015

7. 2-Oxoadipate Dehydrogenase Complex (rxn33618_c), EC 1.2.4.2, 1.8.1.4, 2.3.1.61
   NAD + CoA + 2-Oxoadipate ⇌ Glutaryl-CoA + NADH + CO2  (cytosol)
   Genes: lcj:NCTC11976_00214

8. 2-Amino-3-carboxymuconate semialdehyde carboxy-lyase (rxn03003_c), EC 4.1.1.45
   2-Amino-3-carboxymuconate semialdehyde + H+ → 2-Aminomuconate semialdehyde + CO2  (cytosol)
   Genes: stb:SGPB_0737

9. 2-Aminomuconate Aminohydrolase (rxn02743_c), EC 3.5.99.5
   o-Aminomuconate + H2O → 4-Oxalocrotonate + NH3  (cytosol)
   Genes: dye:EO087_08405

Genes: lcj:NCTC11976_02304, lpo:LPO_1531, lagg:B0E33_10030, vei:Veis_0353, lcj:NCTC11976_00128, mbak:MSBR3_1725, mmaz:MmTuc01_2030, dar:Daro_3329, sld:T261_0279, lcj:NCTC11976_03022, lcj:NCTC11976_02015, lcj:NCTC11976_00214, stb:SGPB_0737, dye:EO087_08405